Nucleotides in an organism or community that the file does not name
Subsystem of Model Exported from COBRA Toolbox (Rimmi-K/chkn26), a genome-scale metabolic model of an organism or community that the file does not name. It holds 28 reactions and 31 genes.
The model file names no subsystems; reactions are grouped by the subsystem or pathway that their identifiers have in BiGG, VMH, KEGG or MetaCyc, so a group may be only a fragment of its pathway.

reaction | equation | compartment | EC | gene rule | PMID
ADPribose diphosphatase (mitochondrial) | ADPribose + Water → AMP + 2 proton + alpha-D-Ribose 5-phosphate | mitochondria | 3.6.1.13 | G_422587 [NUDT9] or G_768578 [ADPRM] | -
nucleoside-diphosphate kinase (ATP:dIDP) | ATP + dIDP ⇌ ADP + dITP(4-) | cytosol | 2.7.4.6 | G_416399 [NME3] or G_395916 [NME2] or G_426866 [NME6] or G_100858145 [NME7] or (G_395916 [NME2] and G_422094 [NME1]) | -
nucleoside-diphosphate kinase (ATP:dIDP), mitochondrial | ATP + dIDP ⇌ ADP + dITP(4-) | mitochondria | 2.7.4.6 | G_395915 [NME4] | -
nucleoside-diphosphate kinase (ATP:dIDP), nuclear | ATP + dIDP ⇌ ADP + dITP(4-) | nucleus | 2.7.4.6 | G_395916 [NME2] and G_422094 [NME1] | -
Ap4A hydrolase, asymmetrically | P(1),P(4)-bis(5-adenosyl) tetraphosphate(4-) + Water → AMP + ATP + 2 proton | nucleus | 3.6.1.17 | G_427399 [NUDT2] | -
sulfate adenylyltransferase | ATP + proton + sulfate → 5-adenylyl sulfate(2-) + Diphosphate | cytosol | 2.7.7.4 | G_423678 [PAPSS2] or G_422530 [PAPSS1] | -
nucleoside-diphosphate kinase (ATP:dGDP), mitochondrial | ATP + dGDP → ADP + dGTP | mitochondria | 2.7.4.6 | G_395915 [NME4] or G_426866 [NME6] | -
ATP diphosphohydrolase | ATP + 2 Water → AMP + 2 proton + 2 hydrogenphosphate | extracellular Space | 3.6.1.9 | G_426928 [ENPP3] or G_426929 [ENPP1] | -
ATP diphosphohydrolase | ADP + Water → AMP + proton + hydrogenphosphate | extracellular Space | 3.6.1.3, 3.6.1.5, 3.6.1.15 | G_395797 [ENTPD2] or G_423826 [ENTPD1] or G_428477 [NHLRC1] or G_416708 [ENTPD6] or G_423343 [ENTPD5] or G_428588 [NTPCR] | -
nucleoside-diphosphate kinase (ATP:dADP), mitochondrial | ATP + dADP → ADP + dATP | mitochondria | 2.7.4.6 | G_395915 [NME4] or G_426866 [NME6] or G_422094 [NME1] | -
adenylate kinase (d form) | dAMP(2-) + dATP ⇌ 2 dADP | cytosol | 2.7.4.3 | G_424555 [AK5] | -
Adenosine deaminase, extracellular | Adenosine + Water + proton → Inosine + Ammonium | extracellular Space | 3.5.4.4 | G_418160 [CECR1] | -
nucleoside-diphosphatase (GDP), extracellular | GDP + Water → GMP + proton + hydrogenphosphate | extracellular Space | 3.6.1.5, 3.6.1.6 | G_430103 [CANT1] or G_423826 [ENTPD1] or G_374095 [ENTPD8] or G_428477 [NHLRC1] or G_427778 [ENTPD8L2] | -
nucleoside-diphosphate kinase (ATP:GDP), mitochondrial | ATP + GDP ⇌ ADP + GTP | mitochondria | 2.7.4.6 | G_395915 [NME4] or G_426866 [NME6] or G_422094 [NME1] | -
nucleoside-triphosphatase (GTP) | GTP + Water → GDP + proton + hydrogenphosphate | extracellular Space | 3.6.1.5 | G_430103 [CANT1] or G_423826 [ENTPD1] or G_374095 [ENTPD8] or G_428477 [NHLRC1] or G_427778 [ENTPD8L2] | -
nucleoside-diphosphatase (UDP), Golgi apparatus | Water + UDP → proton + hydrogenphosphate + UMP | Golgi Apparatus | 3.6.1.6 | G_419531 [ENTPD4] or G_416708 [ENTPD6] | -
UMP kinase (CTP),nuclear | CTP + UMP ⇌ CDP + UDP | nucleus | 2.7.4.14 | G_429100 [CMPK1] | -
5'-nucleotidase (CMP), extracellular | CMP + Water → Cytidine + hydrogenphosphate | extracellular Space | 3.1.3.5 | G_421833 [NT5E] | -
cytidylate kinase (CMP) | ATP + CMP ⇌ ADP + CDP | mitochondria | 2.7.4.14 | G_421921 [CMPK2] | -
nucleoside-diphosphate kinase (ATP:CDP), mitochondrial | ATP + CDP ⇌ ADP + CTP | mitochondria | 2.7.4.6 | G_395915 [NME4] or G_426866 [NME6] or G_422094 [NME1] | -
cytidylate kinase (dCMP) | ATP + dCMP ⇌ ADP + dCDP | mitochondria | 2.7.4.14 | G_421921 [CMPK2] | -
nucleoside-diphosphate kinase (ATP:dCDP), mitochondrial | ATP + dCDP → ADP + dCTP | mitochondria | 2.7.4.6 | G_395915 [NME4] or G_426866 [NME6] | -
nucleoside-diphosphate kinase (ATP:dUDP), mitochondrial | ATP + dUDP ⇌ ADP + dUTP | mitochondria | 2.7.4.6 | G_422094 [NME1] and G_395916 [NME2] | -
nucleoside-diphosphate kinase (ATP:dTDP), mitochondrial | ATP + dTDP → ADP + dTTP | mitochondria | 2.7.4.6 | G_422094 [NME1] and G_395916 [NME2] | -
cytidylate kinase (dCMP) | ATP + dCMP ⇌ ADP + dCDP | nucleus | 2.7.4.14 | G_429100 [CMPK1] | -
3',5'-bisphosphate nucleotidase (paps) | Water + (2R,3S,4R,5R)-5-(6-amino-9H-purin-9-yl)-4-hydroxy-2-({[(sulfonatooxy)phosphinato]oxy}methyl)oxolan-3-yl phosphate → 5-adenylyl sulfate(2-) + hydrogenphosphate | cytosol | 3.1.3.7 | G_421347 [BPNT1] or G_421132 [IMPAD1] | -
cytidylate kinase (dCMP,dCTP) | dCMP + dCTP ⇌ 2 dCDP | cytosol | - | G_429100 [CMPK1] | -
5'-nucleotidase (dUMP),mitochondrial | dUMP + Water → Deoxyuridine + hydrogenphosphate | mitochondria | 3.1.3.5 | G_416505 [NT5M] | 10899995